Biosynthesis of secondary metabolites - Ralstonia solanacearum CMR15 (part 3 of 3)
KEGG pathway rsm01110
Organism: Ralstonia solanacearum CMR15 (Prokaryotes > Bacteria > Betaproteobacteria > Ralstonia)
Projected from a reference pathway through KEGG orthologs, so not all of it need apply to this organism.

Further reactions:
L-Proline <=> (S)-1-Pyrroline-5-carboxylate. L-Proline + NADP+ <=> (S)-1-Pyrroline-5-carboxylate + NADPH + H+ (R01251, EC 1.5.1.2). Catalysed by pyrroline-5-carboxylate reductase: proC.
L-Proline <=> (S)-1-Pyrroline-5-carboxylate. L-Proline + Quinone <=> (S)-1-Pyrroline-5-carboxylate + Hydroquinone (R01253, EC 1.5.5.2). Catalysed by RHH-type transcriptional regulator, proline utilization regulon repressor / proline dehydrogenase / delta 1-pyrroline-5-carboxylate dehydrogenase: putA (CMR15_10165).
ATP + Glycerol <=> ADP + sn-Glycerol 3-phosphate (R00847, EC 2.7.1.30). Catalysed by glycerol kinase: glpK (CMR15_10347).
Links D-Glyceraldehyde and D-Glycerate. D-Glyceraldehyde + NAD+ + H2O <=> D-Glycerate + NADH + H+ (R01752, EC 1.2.1.3). Catalysed by aldehyde dehydrogenase (NAD+): CMR15_11027, CMR15_20665, betB.
CDP-diacylglycerol <=> Phosphatidylserine. CDP-diacylglycerol + L-Serine <=> CMP + Phosphatidylserine (R01800, EC 2.7.8.8). Catalysed by CDP-diacylglycerol---serine O-phosphatidyltransferase: pssA (CMR15_11304).
Phosphatidylserine <=> Phosphatidylethanolamine. Phosphatidylserine <=> Phosphatidylethanolamine + CO2 (R02055, EC 4.1.1.65). Catalysed by phosphatidylserine decarboxylase: psd (CMR15_11303), psd (CMR15_mp10240).
Phosphatidate <=> CDP-diacylglycerol. CTP + Phosphatidate <=> Diphosphate + CDP-diacylglycerol (R01799, EC 2.7.7.41). Catalysed by phosphatidate cytidylyltransferase: CMR15_20620.
Phosphatidate <=> 1-Acyl-sn-glycerol 3-phosphate. Phosphatidate + CoA <=> 1-Acyl-sn-glycerol 3-phosphate + Acyl-CoA (R02241, EC 2.3.1.51). Catalysed by 1-acyl-sn-glycerol-3-phosphate acyltransferase: plsC (CMR15_30240), plsC (CMR15_30380).
1,2-Diacyl-sn-glycerol <=> Phosphatidate. ATP + 1,2-Diacyl-sn-glycerol <=> ADP + Phosphatidate (R02240, EC 2.7.1.107). Catalysed by diacylglycerol kinase (ATP): dgkA (CMR15_11292).
ADP <=> ATP. ATP + NDP <=> ADP + Nucleoside triphosphate (R00331, EC 2.7.4.6). Catalysed by nucleoside-diphosphate kinase: ndk (CMR15_20416).
L-Ornithine <=> L-Glutamate 5-semialdehyde. L-Ornithine + 2-Oxoglutarate <=> L-Glutamate 5-semialdehyde + L-Glutamate (R00667, EC 2.6.1.13). Catalysed by ornithine--oxo-acid transaminase: rocD (CMR15_30752).
L-Glutamate 5-semialdehyde <=> L-Glutamyl 5-phosphate. L-Glutamate 5-semialdehyde + Orthophosphate + NADP+ <=> L-Glutamyl 5-phosphate + NADPH + H+ (R03313, EC 1.2.1.41). Catalysed by glutamate-5-semialdehyde dehydrogenase: proA (CMR15_10672).
N-Acetyl-L-glutamate 5-semialdehyde <=> N-Acetyl-L-glutamate 5-phosphate. N-Acetyl-L-glutamate 5-semialdehyde + Orthophosphate + NADP+ <=> N-Acetyl-L-glutamate 5-phosphate + NADPH + H+ (R03443, EC 1.2.1.38). Catalysed by N-acetyl-gamma-glutamyl-phosphate reductase: argC (CMR15_30766).
S-Adenosylmethioninamine + Putrescine <=> Spermidine. S-Adenosylmethioninamine + Putrescine <=> 5'-Methylthioadenosine + Spermidine (R01920, EC 2.5.1.16). Catalysed by spermidine synthase: CMR15_mp10801, speE (CMR15_mp20409).
L-Ornithine <=> L-Proline. L-Ornithine <=> L-Proline + Ammonia (R00671, EC 4.3.1.12). Catalysed by ornithine cyclodeaminase: arcB (CMR15_mp10460).
sn-Glycerol 3-phosphate <=> Glycerone phosphate. sn-Glycerol 3-phosphate + NAD+ <=> Glycerone phosphate + NADH + H+ (R00842, EC 1.1.1.94). Catalysed by glycerol-3-phosphate dehydrogenase (NAD(P)+): gpsA (CMR15_30550).
sn-Glycerol 3-phosphate <=> Glycerone phosphate. sn-Glycerol 3-phosphate + NADP+ <=> Glycerone phosphate + NADPH + H+ (R00844, EC 1.1.1.94). Catalysed by glycerol-3-phosphate dehydrogenase (NAD(P)+): gpsA.
sn-Glycerol 3-phosphate <=> Glycerone phosphate. sn-Glycerol 3-phosphate + FAD <=> Glycerone phosphate + FADH2 (R00848, EC 1.1.5.3). Catalysed by glycerol-3-phosphate dehydrogenase: glpD (CMR15_10349).
sn-Glycerol 3-phosphate <=> 1-Acyl-sn-glycerol 3-phosphate. Acyl phosphate + sn-Glycerol 3-phosphate <=> 1-Acyl-sn-glycerol 3-phosphate + Orthophosphate (R12241, EC 2.3.1.275). Catalysed by acyl phosphate:glycerol-3-phosphate acyltransferase: plsY (CMR15_10814).
D-Ribulose 5-phosphate <=> D-Xylulose 5-phosphate (R01529, EC 5.1.3.1). Catalysed by ribulose-phosphate 3-epimerase: rpe (CMR15_10535).
2-Polyprenyl-6-methoxyphenol <=> 2-Polyprenyl-6-methoxy-1,4-benzoquinone. 2-Polyprenyl-6-methoxyphenol + Oxygen <=> 2-Polyprenyl-6-methoxy-1,4-benzoquinone + H2O (R08773, EC 1.14.13.-). Catalysed by 2-octaprenyl-6-methoxyphenol hydroxylase: ubiH.
2-Polyprenyl-6-methoxy-1,4-benzoquinone <=> 2-Polyprenyl-3-methyl-6-methoxy-1,4-benzoquinone. 2-Polyprenyl-6-methoxy-1,4-benzoquinone + S-Adenosyl-L-methionine <=> 2-Polyprenyl-3-methyl-6-methoxy-1,4-benzoquinone + S-Adenosyl-L-homocysteine (R08774). Catalysed by demethylmenaquinone methyltransferase / 2-methoxy-6-polyprenyl-1,4-benzoquinol methylase: ubiE.
2-Polyprenyl-3-methyl-6-methoxy-1,4-benzoquinone <=> 2-Polyprenyl-3-methyl-5-hydroxy-6-methoxy-1,4-benzoquinone. 2-Polyprenyl-3-methyl-6-methoxy-1,4-benzoquinone + Reduced acceptor + Oxygen <=> 2-Polyprenyl-3-methyl-5-hydroxy-6-methoxy-1,4-benzoquinone + Acceptor + H2O (R08775, EC 1.14.13.-). Catalysed by 3-demethoxyubiquinol 3-hydroxylase: CMR15_10561.
D-Fructose 1,6-bisphosphate <=> Glycerone phosphate + D-Glyceraldehyde 3-phosphate (R01068, EC 4.1.2.13). Catalysed by fructose-bisphosphate aldolase, class II: fbaA (CMR15_30322).
D-Glyceraldehyde 3-phosphate <=> Glycerone phosphate (R01015, EC 5.3.1.1). Catalysed by triosephosphate isomerase (TIM): tpiA (CMR15_11312).
D-Glyceraldehyde 3-phosphate <=> 3-Phospho-D-glyceroyl phosphate. D-Glyceraldehyde 3-phosphate + Orthophosphate + NAD+ <=> 3-Phospho-D-glyceroyl phosphate + NADH + H+ (R01061, EC 1.2.1.12). Catalysed by glyceraldehyde 3-phosphate dehydrogenase (phosphorylating): gapA (CMR15_10664).
D-Glyceraldehyde 3-phosphate + D-Fructose 6-phosphate <=> D-Erythrose 4-phosphate + D-Xylulose 5-phosphate. D-Fructose 6-phosphate + D-Glyceraldehyde 3-phosphate <=> D-Erythrose 4-phosphate + D-Xylulose 5-phosphate (R01067, EC 2.2.1.1). Catalysed by transketolase: tktA (CMR15_10663).
D-Glyceraldehyde 3-phosphate + Sedoheptulose 7-phosphate <=> D-Xylulose 5-phosphate + D-Ribose 5-phosphate. Sedoheptulose 7-phosphate + D-Glyceraldehyde 3-phosphate <=> D-Ribose 5-phosphate + D-Xylulose 5-phosphate (R01641, EC 2.2.1.1). Catalysed by transketolase: tktA.
D-Ribose 5-phosphate <=> 5-Phospho-alpha-D-ribose 1-diphosphate. ATP + D-Ribose 5-phosphate <=> AMP + 5-Phospho-alpha-D-ribose 1-diphosphate (R01049, EC 2.7.6.1). Catalysed by ribose-phosphate pyrophosphokinase: prs (CMR15_30511).
D-Ribose 5-phosphate <=> D-Ribulose 5-phosphate (R01056, EC 5.3.1.6). Catalysed by ribose 5-phosphate isomerase A: rpiA (CMR15_20437).
D-Glyceraldehyde 3-phosphate + Sedoheptulose 7-phosphate <=> D-Erythrose 4-phosphate + D-Fructose 6-phosphate. Sedoheptulose 7-phosphate + D-Glyceraldehyde 3-phosphate <=> D-Erythrose 4-phosphate + D-Fructose 6-phosphate (R08575, EC 2.2.1.2). Catalysed by transaldolase: tal (CMR15_20436).
D-Fructose 6-phosphate <=> D-Fructose 1,6-bisphosphate. D-Fructose 1,6-bisphosphate + H2O <=> D-Fructose 6-phosphate + Orthophosphate (R00762, EC 3.1.3.11). Catalysed by fructose-1,6-bisphosphatase I: fbp (CMR15_11238).
L-2-Aminoadipate <=> 2-Oxoadipate. L-2-Aminoadipate + 2-Oxoglutarate <=> 2-Oxoadipate + L-Glutamate (R01939, EC 2.6.1.39). Catalysed by 2-aminoadipate transaminase: CMR15_20092, CMR15_30721.
2-Oxoadipate <=> Glutaryl-CoA. 2-Oxoadipate + CoA + NAD+ <=> Glutaryl-CoA + CO2 + NADH + H+ (R01933, EC 1.2.1.-). Catalysed by dihydrolipoyl dehydrogenase: pdhL, lpdA; 2-oxoglutarate dehydrogenase E2 component (dihydrolipoamide succinyltransferase): sucB.
Glutaryl-CoA <=> Crotonoyl-CoA. Glutaryl-CoA + Electron-transferring flavoprotein <=> Crotonoyl-CoA + Reduced electron-transferring flavoprotein + CO2 (R02488, EC 1.3.8.6). Catalysed by glutaryl-CoA dehydrogenase: CMR15_30141.
Indole <=> L-Tryptophan. L-Serine + Indole <=> L-Tryptophan + H2O (R00674, EC 4.2.1.20). Catalysed by tryptophan synthase alpha chain: trpA; tryptophan synthase beta chain: trpB.
S-Adenosyl-L-methionine <=> S-Adenosylmethioninamine. S-Adenosyl-L-methionine + H+ <=> S-Adenosylmethioninamine + CO2 (R00178, EC 4.1.1.50). Catalysed by S-adenosylmethionine decarboxylase: CMR15_mp20399.
L-Arginine <=> Urea + L-Ornithine. L-Arginine + H2O <=> L-Ornithine + Urea (R00551, EC 3.5.3.1). Catalysed by arginase: rocF (CMR15_30753), CMR15_mp30100.
L-Arginine <=> Agmatine. L-Arginine <=> Agmatine + CO2 (R00566, EC 4.1.1.19). Catalysed by arginine decarboxylase: adi (CMR15_11011).
Agmatine <=> Putrescine. Agmatine + H2O <=> Putrescine + Urea (R01157, EC 3.5.3.11). Catalysed by agmatinase: CMR15_mp30225.
Prephenate <=> 3-(4-Hydroxyphenyl)pyruvate. Prephenate + NAD+ <=> 3-(4-Hydroxyphenyl)pyruvate + CO2 + NADH + H+ (R01728, EC 1.3.1.12). Catalysed by prephenate dehydrogenase: tyrA (CMR15_20023).
Isocitrate <=> Oxalosuccinate. Isocitrate + NADP+ <=> Oxalosuccinate + NADPH + H+ (R01899, EC 1.1.1.42). Catalysed by isocitrate dehydrogenase: icd (CMR15_10890).
Oxalosuccinate <=> 2-Oxoglutarate. Oxalosuccinate <=> 2-Oxoglutarate + CO2 (R00268, EC 1.1.1.42). Catalysed by isocitrate dehydrogenase: icd.
(S)-Malate <=> Oxaloacetate. (S)-Malate + Quinone <=> Oxaloacetate + Hydroquinone (R00361, EC 1.1.5.4). Catalysed by malate dehydrogenase (quinone): mqo (CMR15_mp10782).
(S)-Malate <=> Fumarate. (S)-Malate <=> Fumarate + H2O (R01082, EC 4.2.1.2). Catalysed by fumarate hydratase, class I: fumA (CMR15_11421); fumarate hydratase, class II: fumC (CMR15_mp20382).
D-Glucose 1-phosphate <=> alpha-D-Glucose 6-phosphate (R00959, EC 5.4.2.2). Catalysed by phosphomannomutase / phosphoglucomutase: cpsG.
alpha-D-Glucose 6-phosphate <=> beta-D-Glucose 6-phosphate (R02739, EC 5.3.1.9). Catalysed by glucose-6-phosphate isomerase: pgi (CMR15_11732).
beta-D-Glucose 6-phosphate <=> D-Glucono-1,5-lactone 6-phosphate. beta-D-Glucose 6-phosphate + NADP+ <=> D-Glucono-1,5-lactone 6-phosphate + NADPH + H+ (R02736, EC 1.1.1.363, 1.1.1.49). Catalysed by glucose-6-phosphate 1-dehydrogenase: zwf (CMR15_mp30206).
D-Glucono-1,5-lactone 6-phosphate <=> 6-Phospho-D-gluconate. D-Glucono-1,5-lactone 6-phosphate + H2O <=> 6-Phospho-D-gluconate (R02035, EC 3.1.1.31). Catalysed by 6-phosphogluconolactonase: pgl (CMR15_mp30205); 6-phosphogluconolactonase: CMR15_30853.
beta-D-Glucose 6-phosphate <=> D-Glucono-1,5-lactone 6-phosphate. beta-D-Glucose 6-phosphate + NAD+ <=> D-Glucono-1,5-lactone 6-phosphate + NADH + H+ (R10907, EC 1.1.1.363). Catalysed by glucose-6-phosphate 1-dehydrogenase: zwf.
alpha-D-Glucose 6-phosphate <=> beta-D-Fructose 6-phosphate (R02740, EC 5.3.1.9). Catalysed by glucose-6-phosphate isomerase: pgi.
alpha-D-Glucose 6-phosphate <=> D-Fructose 6-phosphate (R13199, EC 5.3.1.9). Catalysed by glucose-6-phosphate isomerase: pgi.
D-Glucose 1-phosphate <=> D-Glucose 6-phosphate (R08639, EC 5.4.2.2). Catalysed by phosphomannomutase / phosphoglucomutase: cpsG.
D-Glucose 6-phosphate <=> D-Glucose. ATP + D-Glucose <=> ADP + D-Glucose 6-phosphate (R00299, EC 2.7.1.2). Catalysed by glucokinase: glk (CMR15_mp30204).
D-Glucose <=> D-Glucono-1,5-lactone. D-Glucose + Quinone <=> D-Glucono-1,5-lactone + Hydroquinone (R00305, EC 1.1.5.9). Catalysed by glucose dehydrogenase: CMR15_30127.
D-Gluconic acid <=> 6-Phospho-D-gluconate. ATP + D-Gluconic acid <=> ADP + 6-Phospho-D-gluconate (R01737, EC 2.7.1.12). Catalysed by gluconokinase: gntK (CMR15_30464), CMR15_mp20027.
D-Glucose 6-phosphate <=> D-Fructose 6-phosphate (R00771, EC 5.3.1.9). Catalysed by glucose-6-phosphate isomerase: pgi.
1D-myo-Inositol 3-phosphate <=> myo-Inositol. 1D-myo-Inositol 3-phosphate + H2O <=> myo-Inositol + Orthophosphate (R01187, EC 3.1.3.25). Catalysed by myo-inositol-1(or 4)-monophosphatase: suhB (CMR15_20366).
myo-Inositol <=> 2,4,6/3,5-Pentahydroxycyclohexanone. myo-Inositol + NAD+ <=> 2,4,6/3,5-Pentahydroxycyclohexanone + NADH + H+ (R01183, EC 1.1.1.18). Catalysed by myo-inositol 2-dehydrogenase / D-chiro-inositol 1-dehydrogenase: idh (CMR15_10832), idh (CMR15_20452).
Starch <=> D-Glucose 1-phosphate. Starch + Orthophosphate <=> Amylose + D-Glucose 1-phosphate (R02111, EC 2.4.1.1). Catalysed by 4-alpha-glucanotransferase: CMR15_mp10209.
Starch <=> Maltose + Dextrin. Starch <=> Dextrin + Maltose (R02112, EC 3.2.1.1). Catalysed by maltose alpha-D-glucosyltransferase / alpha-amylase: TreS (CMR15_mp10213).
Maltodextrin <=> Maltose. Maltodextrin + H2O <=> Maltose (R11262, EC 3.2.1.1). Catalysed by maltose alpha-D-glucosyltransferase / alpha-amylase: TreS.
alpha,alpha-Trehalose <=> D-Glucose. alpha,alpha-Trehalose + H2O <=> 2 D-Glucose (R00010, EC 3.2.1.28). Catalysed by alpha,alpha-trehalase: treA (CMR15_mp10253).
L-Homoserine <=> O-Succinyl-L-homoserine. Succinyl-CoA + L-Homoserine <=> CoA + O-Succinyl-L-homoserine (R01777, EC 2.3.1.46). Catalysed by homoserine O-acetyltransferase/O-succinyltransferase: metX (CMR15_30882).
O-Succinyl-L-homoserine <=> Succinate + L-Cystathionine. O-Succinyl-L-homoserine + L-Cysteine <=> L-Cystathionine + Succinate (R03260, EC 2.5.1.48). Catalysed by cystathionine gamma-synthase: CMR15_mp10747.
Succinate <=> Succinyl-CoA. ATP + Succinate + CoA <=> ADP + Orthophosphate + Succinyl-CoA (R00405, EC 6.2.1.5). Catalysed by succinyl-CoA synthetase alpha subunit: sucD (CMR15_30345); succinyl-CoA synthetase beta subunit: sucC (CMR15_30346).
Succinate <=> Fumarate. Quinone + Succinate <=> Hydroquinone + Fumarate (R02164, EC 1.3.5.1). Catalysed by succinate dehydrogenase flavoprotein subunit: sdhA (CMR15_11380); succinate dehydrogenase iron-sulfur subunit: sdhB (CMR15_11381); succinate dehydrogenase cytochrome b subunit: sdhC (CMR15_11378); succinate dehydrogenase membrane anchor subunit: sdhD (CMR15_11379).
L-Threonine <=> Glycine. L-Threonine <=> Glycine + Acetaldehyde (R00751, EC 4.1.2.48). Catalysed by threonine aldolase: ltaA (CMR15_30087), ltaA (CMR15_mp20221).
L-Threonine <=> 2-Oxobutanoate. L-Threonine <=> 2-Oxobutanoate + Ammonia (R00996, EC 4.3.1.19). Catalysed by threonine dehydratase: CMR15_20070, ilvA; L-serine/L-threonine ammonia-lyase: CMR15_mp20222.
Fe-coproporphyrin III <=> Coproporphyrin III. Fe-coproporphyrin III + 2 H+ <=> Coproporphyrin III + Fe2+ (R11329, EC 4.99.1.9). Catalysed by protoporphyrin/coproporphyrin ferrochelatase: hemH.
Aminofructose 6-phosphate <=> Iminoerythrose 4-phosphate. Aminofructose 6-phosphate + D-Ribose 5-phosphate <=> Iminoerythrose 4-phosphate + Sedoheptulose 7-phosphate (R06590, EC 2.2.1.1). Catalysed by transketolase: tktA.
AMP <=> ADP. ATP + AMP <=> 2 ADP (R00127, EC 2.7.4.3). Catalysed by adenylate kinase: adk (CMR15_10840).
IMP <=> 1-(5'-Phosphoribosyl)-5-formamido-4-imidazolecarboxamide. IMP + H2O <=> 1-(5'-Phosphoribosyl)-5-formamido-4-imidazolecarboxamide (R01127, EC 3.5.4.10). Catalysed by phosphoribosylaminoimidazolecarboxamide formyltransferase / IMP cyclohydrolase: purH (CMR15_30400).
IMP <=> Xanthosine 5'-phosphate. IMP + NAD+ + H2O <=> Xanthosine 5'-phosphate + NADH + H+ (R01130, EC 1.1.1.205). Catalysed by IMP dehydrogenase: guaB (CMR15_20641).
Xanthosine 5'-phosphate <=> Xanthine. Xanthosine 5'-phosphate + Diphosphate <=> Xanthine + 5-Phospho-alpha-D-ribose 1-diphosphate (R02142, EC 2.4.2.8). Catalysed by hypoxanthine phosphoribosyltransferase: CMR15_10603.
Xanthosine 5'-phosphate <=> Xanthosine. Xanthosine 5'-phosphate + H2O <=> Xanthosine + Orthophosphate (R02719, EC 3.1.3.5). Catalysed by 5'/3'-nucleotidase: surE (CMR15_20409).
Xanthosine <=> Xanthine. Xanthosine + Orthophosphate <=> Xanthine + alpha-D-Ribose 1-phosphate (R02297, EC 2.4.2.1). Catalysed by purine/pyrimidine-nucleoside phosphorylase: CMR15_10808.
L-Asparagine <=> L-Aspartate. L-Asparagine + H2O <=> L-Aspartate + Ammonia (R00485, EC 3.5.1.1). Catalysed by L-asparaginase: ansB (CMR15_20514); L-asparaginase / beta-aspartyl-peptidase: iaaA (CMR15_20588).
Sulfate <=> Adenylyl sulfate. ATP + Sulfate <=> Diphosphate + Adenylyl sulfate (R00529, EC 2.7.7.4). Catalysed by sulfate adenylyltransferase subunit 1: cysN (CMR15_10957); sulfate adenylyltransferase subunit 2: cysD (CMR15_10956).
N-Acetylornithine <=> L-Ornithine. N-Acetylornithine + H2O <=> Acetate + L-Ornithine (R00669, EC 3.5.1.16). Catalysed by acetylornithine deacetylase: argE (CMR15_11643).
Ethanol <=> Acetaldehyde. Ethanol + NADP+ <=> Acetaldehyde + NADPH + H+ (R00746, EC 1.1.1.2). Catalysed by alcohol dehydrogenase (NADP+): CMR15_mp20232.
Ethanol <=> Acetaldehyde. Ethanol + NAD+ <=> Acetaldehyde + NADH + H+ (R00754, EC 1.1.1.1). Catalysed by alcohol dehydrogenase: adh (CMR15_mp10243); S-(hydroxymethyl)glutathione dehydrogenase / alcohol dehydrogenase: adhI (CMR15_30292); alcohol dehydrogenase, propanol-preferring: adhA (CMR15_10270), CMR15_11461.
5-Phosphoribosylamine <=> 5-Phospho-alpha-D-ribose 1-diphosphate. 5-Phosphoribosylamine + Diphosphate + L-Glutamate <=> L-Glutamine + 5-Phospho-alpha-D-ribose 1-diphosphate + H2O (R01072, EC 2.4.2.14). Catalysed by amidophosphoribosyltransferase: purF (CMR15_11399).
L-Leucine <=> 4-Methyl-2-oxopentanoate. L-Leucine + 2-Oxoglutarate <=> 4-Methyl-2-oxopentanoate + L-Glutamate (R01090, EC 2.6.1.42). Catalysed by branched-chain amino acid aminotransferase: ilvE.
Butanoyl-CoA <=> Crotonoyl-CoA. Butanoyl-CoA + FAD <=> FADH2 + Crotonoyl-CoA (R01175, EC 1.3.8.1, 1.3.8.7). Catalysed by butyryl-CoA dehydrogenase: CMR15_30673; acyl-CoA dehydrogenase: CMR15_11354, CMR15_mp10038.
alpha-D-Glucose <=> beta-D-Glucose (R01602, EC 5.1.3.3). Catalysed by aldose 1-epimerase: CMR15_20202.
beta-D-Glucose <=> beta-D-Glucose 6-phosphate. ATP + beta-D-Glucose <=> ADP + beta-D-Glucose 6-phosphate (R01600, EC 2.7.1.2). Catalysed by glucokinase: glk.
Apo-[acyl-carrier protein] <=> Acyl-carrier protein. CoA + Apo-[acyl-carrier protein] <=> Adenosine 3',5'-bisphosphate + Acyl-carrier protein (R01625, EC 2.7.8.7). Catalysed by holo-[acyl-carrier protein] synthase: acpS (CMR15_20185).
alpha-D-Glucose <=> alpha-D-Glucose 6-phosphate. ATP + alpha-D-Glucose <=> ADP + alpha-D-Glucose 6-phosphate (R01786, EC 2.7.1.2). Catalysed by glucokinase: glk.
N-Acetylornithine <=> N-Acetyl-L-glutamate 5-semialdehyde. N-Acetylornithine + 2-Oxoglutarate <=> N-Acetyl-L-glutamate 5-semialdehyde + L-Glutamate (R02283, EC 2.6.1.11). Catalysed by acetylornithine/N-succinyldiaminopimelate aminotransferase: argD (CMR15_10943).
(S)-3-Hydroxybutanoyl-CoA <=> Crotonoyl-CoA. (S)-3-Hydroxybutanoyl-CoA <=> Crotonoyl-CoA + H2O (R03026, EC 4.2.1.17). Catalysed by enoyl-CoA hydratase: paaF (CMR15_10542).
(S)-2-Methylbutanoyl-CoA <=> 2-Methylbut-2-enoyl-CoA. (S)-2-Methylbutanoyl-CoA + Acceptor <=> 2-Methylbut-2-enoyl-CoA + Reduced acceptor (R03172, EC 1.3.8.1, 1.3.8.7). Catalysed by butyryl-CoA dehydrogenase: CMR15_30673; acyl-CoA dehydrogenase: CMR15_11354, CMR15_mp10038.
Links (S)-2-Methylbutanoyl-CoA and CoA. (S)-2-Methylbutanoyl-CoA + Enzyme N6-(dihydrolipoyl)lysine <=> CoA + [Dihydrolipoyllysine-residue (2-methylpropanoyl)transferase] S-(2-methylbutanoyl)dihydrolipoyllysine (R03174, EC 2.3.1.168). Catalysed by 2-oxoisovalerate dehydrogenase E2 component (dihydrolipoyl transacylase): CMR15_11804.
5-Phosphoribosylamine <=> 5'-Phosphoribosylglycinamide. ATP + 5-Phosphoribosylamine + Glycine <=> ADP + Orthophosphate + 5'-Phosphoribosylglycinamide (R04144, EC 6.3.4.13). Catalysed by phosphoribosylamine---glycine ligase: purD (CMR15_11188).
5'-Phosphoribosylglycinamide <=> 5'-Phosphoribosyl-N-formylglycinamide. 10-Formyltetrahydrofolate + 5'-Phosphoribosylglycinamide <=> Tetrahydrofolate + 5'-Phosphoribosyl-N-formylglycinamide (R04325, EC 2.1.2.2). Catalysed by phosphoribosylglycinamide formyltransferase 1: purN (CMR15_10923).
5'-Phosphoribosyl-N-formylglycinamide <=> 2-(Formamido)-N1-(5'-phosphoribosyl)acetamidine. ATP + 5'-Phosphoribosyl-N-formylglycinamide + L-Glutamine + H2O <=> ADP + Orthophosphate + 2-(Formamido)-N1-(5'-phosphoribosyl)acetamidine + L-Glutamate (R04463, EC 6.3.5.3). Catalysed by phosphoribosylformylglycinamidine synthase: purL (CMR15_11735).
2-(Formamido)-N1-(5'-phosphoribosyl)acetamidine <=> Aminoimidazole ribotide. ATP + 2-(Formamido)-N1-(5'-phosphoribosyl)acetamidine <=> ADP + Orthophosphate + Aminoimidazole ribotide (R04208, EC 6.3.3.1). Catalysed by phosphoribosylformylglycinamidine cyclo-ligase: purM (CMR15_10788).
Aminoimidazole ribotide <=> 5-Carboxyamino-1-(5-phospho-D-ribosyl)imidazole. ATP + Aminoimidazole ribotide + HCO3- <=> ADP + Orthophosphate + 5-Carboxyamino-1-(5-phospho-D-ribosyl)imidazole (R07404, EC 6.3.4.18). Catalysed by 5-(carboxyamino)imidazole ribonucleotide synthase: purK (CMR15_30319).
5-Carboxyamino-1-(5-phospho-D-ribosyl)imidazole <=> 1-(5-Phospho-D-ribosyl)-5-amino-4-imidazolecarboxylate (R07405, EC 5.4.99.18). Catalysed by 5-(carboxyamino)imidazole ribonucleotide mutase: purE (CMR15_30320).
1-(5-Phospho-D-ribosyl)-5-amino-4-imidazolecarboxylate <=> 1-(5'-Phosphoribosyl)-5-amino-4-(N-succinocarboxamide)-imidazole. ATP + 1-(5-Phospho-D-ribosyl)-5-amino-4-imidazolecarboxylate + L-Aspartate <=> ADP + Orthophosphate + 1-(5'-Phosphoribosyl)-5-amino-4-(N-succinocarboxamide)-imidazole (R04591, EC 6.3.2.6). Catalysed by phosphoribosylaminoimidazole-succinocarboxamide synthase: purC (CMR15_30321).
1-(5'-Phosphoribosyl)-5-amino-4-(N-succinocarboxamide)-imidazole <=> 1-(5'-Phosphoribosyl)-5-amino-4-imidazolecarboxamide. 1-(5'-Phosphoribosyl)-5-amino-4-(N-succinocarboxamide)-imidazole <=> Fumarate + 1-(5'-Phosphoribosyl)-5-amino-4-imidazolecarboxamide (R04559, EC 4.3.2.2). Catalysed by adenylosuccinate lyase: purB (CMR15_10694).
1-(5'-Phosphoribosyl)-5-amino-4-imidazolecarboxamide <=> 1-(5'-Phosphoribosyl)-5-formamido-4-imidazolecarboxamide. 10-Formyltetrahydrofolate + 1-(5'-Phosphoribosyl)-5-amino-4-imidazolecarboxamide <=> Tetrahydrofolate + 1-(5'-Phosphoribosyl)-5-formamido-4-imidazolecarboxamide (R04560, EC 2.1.2.3). Catalysed by phosphoribosylaminoimidazolecarboxamide formyltransferase / IMP cyclohydrolase: purH.
(2S,3S)-3-Hydroxy-2-methylbutanoyl-CoA <=> 2-Methylbut-2-enoyl-CoA. (2S,3S)-3-Hydroxy-2-methylbutanoyl-CoA <=> 2-Methylbut-2-enoyl-CoA + H2O (R04204, EC 4.2.1.17). Catalysed by enoyl-CoA hydratase: paaF.
2-Octaprenyl-6-methoxy-1,4-benzoquinone <=> 2-Octaprenyl-3-methyl-6-methoxy-1,4-benzoquinone. 2-Octaprenyl-6-methoxy-1,4-benzoquinone + S-Adenosyl-L-methionine <=> 2-Octaprenyl-3-methyl-6-methoxy-1,4-benzoquinone + S-Adenosyl-L-homocysteine (R04990). Catalysed by demethylmenaquinone methyltransferase / 2-methoxy-6-polyprenyl-1,4-benzoquinol methylase: ubiE.
2-Octaprenyl-3-methyl-5-hydroxy-6-methoxy-1,4-benzoquinone <=> Ubiquinone-8. 2-Octaprenyl-3-methyl-5-hydroxy-6-methoxy-1,4-benzoquinone + S-Adenosyl-L-methionine <=> Ubiquinone-8 + S-Adenosyl-L-homocysteine (R05614, EC 2.1.1.64). Catalysed by 2-polyprenyl-6-hydroxyphenyl methylase / 3-demethylubiquinone-9 3-methyltransferase: ubiG.
UDP-glucose <=> D-Glucose 1-phosphate. UTP + D-Glucose 1-phosphate <=> Diphosphate + UDP-glucose (R00289, EC 2.7.7.9). Catalysed by UTP--glucose-1-phosphate uridylyltransferase: galU (CMR15_11139), galU (CMR15_mp10007).
D-Fructose <=> D-Fructose 6-phosphate. ATP + D-Fructose <=> ADP + D-Fructose 6-phosphate (R00760, EC 2.7.1.4). Catalysed by fructokinase: frcK (CMR15_mp20383).
Sucrose <=> D-Fructose. Sucrose + H2O <=> D-Fructose + D-Glucose (R00801, EC 3.2.1.20, 3.2.1.26). Catalysed by alpha-glucosidase: CMR15_20200; beta-fructofuranosidase: scrB (CMR15_mp20387).
UDP-glucose <=> alpha,alpha'-Trehalose 6-phosphate. UDP-glucose + alpha-D-Glucose 6-phosphate <=> UDP + alpha,alpha'-Trehalose 6-phosphate (R02737, EC 2.4.1.15). Catalysed by trehalose 6-phosphate synthase: CMR15_mp10701, otsA (CMR15_mp20210).
alpha,alpha'-Trehalose 6-phosphate <=> alpha,alpha-Trehalose. alpha,alpha'-Trehalose 6-phosphate + H2O <=> alpha,alpha-Trehalose + Orthophosphate (R02778, EC 3.1.3.12). Catalysed by trehalose 6-phosphate phosphatase: otsB (CMR15_mp20209).
(S)-3-Methyl-2-oxopentanoic acid + Enzyme N6-(lipoyl)lysine <=> [Dihydrolipoyllysine-residue (2-methylpropanoyl)transferase] S-(2-methylbutanoyl)dihydrolipoyllysine + CO2 (R04225, EC 1.2.4.4). Catalysed by 2-oxoisovalerate dehydrogenase E1 component subunit alpha: CMR15_11802; 2-oxoisovalerate dehydrogenase E1 component subunit beta: CMR15_11803.
Prephytoene diphosphate <=> all-trans-Phytoene + Diphosphate (R07270, EC 2.5.1.32). Catalysed by 15-cis-phytoene synthase: crtB.
Enzyme N6-(dihydrolipoyl)lysine + NAD+ <=> Enzyme N6-(lipoyl)lysine + NADH + H+ (R07618, EC 1.8.1.4). Catalysed by dihydrolipoyl dehydrogenase: pdhL, lpdA.

Other genes on the map:
plsX (CMR15_20166): Fatty acid/phospholipid synthesis protein [K03621; EC 2.3.1.274]
CMR15_mp20051: conserved hypothethical protein [K24843]

Modules complete in this genome:
Valine/isoleucine biosynthesis, pyruvate => valine / 2-oxobutanoate => isoleucine (M00019)
Cysteine biosynthesis, serine => cysteine (M00021)
Shikimate pathway, phosphoenolpyruvate + erythrose-4P => chorismate (M00022)
Tryptophan biosynthesis, chorismate => tryptophan (M00023)
Phenylalanine biosynthesis, chorismate => phenylpyruvate => phenylalanine (M00024)
Histidine biosynthesis, PRPP => histidine (M00026)
Glyoxylate cycle (M00012)
Pantothenate biosynthesis, valine/L-aspartate => pantothenate (M00119)
Threonine biosynthesis, aspartate => homoserine => threonine (M00018)
Heme biosynthesis, plants and bacteria, glutamate => heme (M00121)
Leucine biosynthesis, 2-oxoisovalerate => 2-oxoisocaproate (M00432)
dTDP-L-Rha biosynthesis, Glc-1P => dTDP-L-Rha (M00793)
Ubiquinone biosynthesis, O2-independent, prokaryotes, chorismate (+ polyprenyl-PP) => ubiquinol (M00989)
